One subsystem of output_orthofinder_from_CFT073 (PaulineGHG/aucomana), a genome-scale metabolic model of an organism or community that the file does not name: 3 reactions and 3 genes.

reaction | equation | compartment | EC | gene rule | PMID
Nicotinate-nucleotide--dimethylbenzimidazole phosphoribosyltransferase | β-nicotinate D-ribonucleotide + 5-methylbenzimidazole => 5-methylbenzimidazole ribotide phosphate + nicotinate + H+ | cytosol | - | UTI89_C2229 | -
Cobalamin [5'-phosphate] synthase | adenosylcobinamide-GDP + 5-methylbenzimidazole ribotide phosphate => Coα-[α-(5-methylbenzimidazolyl)]-Coβ-adenosylcobamide 5'-phosphate + GMP + H+ | cytosol | - | UTI89_C2230 | -
Alpha-ribazole-5'-phosphate phosphatase | Coα-[α-(5-methylbenzimidazolyl)]-Coβ-adenosylcobamide 5'-phosphate + H2O => Coα-[α-(5-methylbenzimidazolyl)]-Coβ-adenosylcobamide + phosphate | cytosol | - | UTI89_C0641 | -

Subsystem: 5-methylbenzimidazolyl adenosylcobamide biosynthesis from adenosylcobinamide-GDP